One subsystem of blankName (saracardoso/Metabolic_Models), a genome-scale metabolic model of Homo sapiens: 39 reactions and 38 genes.

reaction | equation | compartment | EC | gene rule | PMID
MAR02368 | H+ + linoleoyl-CoA + NADPH + O2 → gamma-linolenoyl-CoA + 2 H2O + NADP+ | cytosol | 1.14.19.3 | FADS2 or FADS1 or FADS3 | -
MAR02371 | gamma-linolenoyl-CoA + H+ + malonyl-CoA → 3-oxo-dihomo-gamma-linolenoyl-CoA + CO2 + CoA | cytosol | 2.3.1.199 | ELOVL5 or ELOVL1 or ELOVL4 or ELOVL3 or ELOVL7 or ELOVL6 or ELOVL2 | 10970790, 10970790
MAR02374 | 3-oxo-dihomo-gamma-linolenoyl-CoA + H+ + NADPH → 3(S)-hydroxy-dihomo-gamma-linolenoyl-CoA + NADP+ | cytosol | - | - | -
MAR02376 | 3(S)-hydroxy-dihomo-gamma-linolenoyl-CoA → H2O + trans-2-cis,cis,cis-8,11,14-eicosatetraenoyl-CoA | cytosol | - | - | -
MAR02378 | H+ + NADPH + trans-2-cis,cis,cis-8,11,14-eicosatetraenoyl-CoA → dihomo-gamma-linolenoyl-CoA + NADP+ | cytosol | 1.3.1.93 | TECR or TECRL | 10970790, 10970790
MAR02380 | dihomo-gamma-linolenoyl-CoA + H+ + NADPH + O2 → arachidonyl-CoA + 2 H2O + NADP+ | cytosol | 1.14.19.- | FADS2 or FADS1 or FADS3 | - Closed in the default model.
MAR02383 | arachidonyl-CoA + H+ + malonyl-CoA → 3-oxo-docosa-7,10,13,16-all-cis-tetraenoyl-CoA + CO2 + CoA | cytosol | 2.3.1.199 | ELOVL5 or ELOVL1 or ELOVL4 or ELOVL3 or ELOVL7 or ELOVL6 or ELOVL2 | 10970790, 10970790
MAR02387 | 3-oxo-docosa-7,10,13,16-all-cis-tetraenoyl-CoA + H+ + NADPH → 3(S)-hydroxy-docosa-7,10,13,16-all-cis-tetraenoyl-CoA + NADP+ | cytosol | 1.1.1.330 | HSD17B12 | 10970790, 10970790
MAR02389 | 3(S)-hydroxy-docosa-7,10,13,16-all-cis-tetraenoyl-CoA → (2E,7Z,10Z,13Z,16Z)-docosapentaenoyl-CoA + H2O | cytosol | 4.2.1.134 | HACD3 or HIGD2A or HACD1 or HACD4 or HACD2 | 10970790, 10970790
MAR02391 | (2E,7Z,10Z,13Z,16Z)-docosapentaenoyl-CoA + H+ + NADPH → (7Z,10Z,13Z,16Z)-docosatetraenoyl-CoA + NADP+ | cytosol | - | - | -
MAR02393 | (7Z,10Z,13Z,16Z)-docosatetraenoyl-CoA + H+ + NADPH + O2 → (4Z,7Z,10Z,13Z,16Z)-docosapentaenoyl-CoA + 2 H2O + NADP+ | cytosol | - | - | - Closed in the default model.
MAR02395 | (7Z,10Z,13Z,16Z)-docosatetraenoyl-CoA + H+ + malonyl-CoA → 3-oxo-tetracosa-9,12,15,18-all-cis-tetraenoyl-CoA + CO2 + CoA | cytosol | 2.3.1.199 | ELOVL5 or ELOVL1 or ELOVL4 or ELOVL3 or ELOVL7 or ELOVL6 or ELOVL2 | -
MAR02397 | 3-oxo-tetracosa-9,12,15,18-all-cis-tetraenoyl-CoA + H+ + NADPH → 3(S)-hydroxy-tetracosa-12,15,18,21-all-cis-tetraenoyl-CoA + NADP+ | cytosol | 1.1.1.330 | HSD17B12 | 10970790, 10970790
MAR02399 | 3(S)-hydroxy-tetracosa-12,15,18,21-all-cis-tetraenoyl-CoA → 2-trans-9,12,15,18-all-cis-tetracosapentaenoyl-CoA + H2O | cytosol | 4.2.1.134 | HACD3 or HIGD2A or HACD1 or HACD4 or HACD2 | 10970790, 10970790
MAR02401 | 2-trans-9,12,15,18-all-cis-tetracosapentaenoyl-CoA + H+ + NADPH → (9Z,12Z,15Z,18Z)-tetracosatetraenoyl-CoA + NADP+ | cytosol | 1.3.1.93 | TECR or TECRL | 10970790, 10970790
MAR02403 | (9Z,12Z,15Z,18Z)-tetracosatetraenoyl-CoA + H+ + NADPH + O2 → (6Z,9Z,12Z,15Z,18Z)-tetracosapentaenoyl-CoA + 2 H2O + NADP+ | cytosol | - | - | - Closed in the default model.
MAR02415 | dihomo-gamma-linolenoyl-CoA + H+ + malonyl-CoA → 3-oxo-docosa-cis,cis,cis-10,13,16-trienoyl-CoA + CO2 + CoA | cytosol | 2.3.1.199 | ELOVL5 or ELOVL1 or ELOVL4 or ELOVL3 or ELOVL7 or ELOVL6 or ELOVL2 | 10970790, 10970790
MAR02417 | 3-oxo-docosa-cis,cis,cis-10,13,16-trienoyl-CoA + H+ + NADPH → 3(S)-hydroxy-10,13,16-all-cis-docosatrienoyl-CoA + NADP+ | cytosol | 1.1.1.330 | HSD17B12 | 10970790, 10970790
MAR02419 | 3(S)-hydroxy-10,13,16-all-cis-docosatrienoyl-CoA → H2O + trans,cis,cis,cis-2,10,13,16-docosatetraenoyl-CoA | cytosol | 4.2.1.134 | HACD3 or HIGD2A or HACD1 or HACD4 or HACD2 | 10970790, 10970790
MAR02421 | H+ + NADPH + trans,cis,cis,cis-2,10,13,16-docosatetraenoyl-CoA → 10,13,16-docosatrienoyl-CoA + NADP+ | cytosol | 1.3.1.93 | TECR or TECRL | 10970790, 10970790
MAR02408 | (6Z,9Z,12Z,15Z,18Z)-tetracosapentaenoyl-CoA + O2 → H2O2 + trans-2-all-cis-6,9,12,15,18-tetracosahexaenoyl-CoA | peroxisome | 1.3.3.6 | ACOX3 or ACOX1 | 11734209, 11734209 Closed in the default model.
MAR02409 | H2O + trans-2-all-cis-6,9,12,15,18-tetracosahexaenoyl-CoA → 3(S)-hydroxy-tetracosa-6,9,12,15,18-all-cis-pentaenoyl-CoA | peroxisome | 4.2.1.17 | HADHA and EHHADH and ECI1 and ECI2 | 11734209, 11734209 Closed in the default model.
MAR02410 | 3(S)-hydroxy-tetracosa-6,9,12,15,18-all-cis-pentaenoyl-CoA + NAD+ → 3-oxo-all-cis-6,9,12,15,18-tetracosapentaenoyl-CoA + H+ + NADH | peroxisome | 1.1.1.35, 1.1.1.211 | ACAA1 and EHHADH and HSD17B4 | 11734209, 11734209 Closed in the default model.
MAR02411 | 3-oxo-all-cis-6,9,12,15,18-tetracosapentaenoyl-CoA + CoA → (4Z,7Z,10Z,13Z,16Z)-docosapentaenoyl-CoA + acetyl-CoA | peroxisome | 2.3.1.16 | ACAA1 and MYO5B | 11734209, 11734209
MAR02423 | H+ + linoleoyl-CoA + malonyl-CoA → 3-oxoeicosa-cis,cis-11,14-dienoyl-CoA + CO2 + CoA | cytosol | 2.3.1.199 | ELOVL5 or ELOVL1 or ELOVL4 or ELOVL3 or ELOVL7 or ELOVL6 or ELOVL2 | 10970790, 10970790
MAR02426 | 3-oxoeicosa-cis,cis-11,14-dienoyl-CoA + H+ + NADPH → (3S)-hydroxy-eicosa-cis,cis-11,14-dienoyl-CoA + NADP+ | cytosol | 1.1.1.330 | HSD17B12 | 10970790, 10970790
MAR02428 | (3S)-hydroxy-eicosa-cis,cis-11,14-dienoyl-CoA → H2O + trans,cis,cis-2,11,14-eicosatrienoyl-CoA | cytosol | 4.2.1.134 | HACD3 or HIGD2A or HACD1 or HACD4 or HACD2 | 10970790, 10970790
MAR02430 | H+ + NADPH + trans,cis,cis-2,11,14-eicosatrienoyl-CoA → (11Z,14Z)-eicosadienoyl-CoA + NADP+ | cytosol | 1.3.1.93 | TECR or TECRL | 10970790, 10970790
MAR02433 | (11Z,14Z)-eicosadienoyl-CoA + H+ + malonyl-CoA → 3-oxodocasa-cis,cis-13,16-dienoyl-CoA + CO2 + CoA | cytosol | 2.3.1.199 | ELOVL5 or ELOVL1 or ELOVL4 or ELOVL3 or ELOVL7 or ELOVL6 or ELOVL2 | 10970790, 10970790
MAR02434 | 3-oxodocasa-cis,cis-13,16-dienoyl-CoA + H+ + NADPH → (3S)-hydroxy-docasa-cis,cis-13,16-dienoyl-CoA + NADP+ | cytosol | 1.1.1.330 | HSD17B12 | 10970790, 10970790
MAR02435 | (3S)-hydroxy-docasa-cis,cis-13,16-dienoyl-CoA → H2O + trans,cis,cis-2,13,16-docasatrienoyl-CoA | cytosol | 4.2.1.134 | HACD3 or HIGD2A or HACD1 or HACD4 or HACD2 | 10970790, 10970790
MAR02436 | H+ + NADPH + trans,cis,cis-2,13,16-docasatrienoyl-CoA → (13Z,16Z)-docosadienoyl-CoA + NADP+ | cytosol | 1.3.1.93 | TECR or TECRL | 10970790, 10970790
MAR03452 | FAD + gamma-linolenoyl-CoA → (2E,6Z,9Z,12Z)-octadecatetraenoyl-CoA + FADH2 | mitochondria | 1.3.8.7, 1.3.8.8, 1.3.8.9, 1.3.99.- | ACADVL or ACADL or ACADM or ACAD9 | 10407780, 7775433
MAR03453 | (2E,6Z,9Z,12Z)-octadecatetraenoyl-CoA + H2O → 3(S)-hydroxy-(6Z,9Z,12Z)-octadecatrienoyl-CoA | mitochondria | 4.2.1.17 | HADHA and EHHADH and ECHS1 | 10407780, 7775433
MAR03454 | 3(S)-hydroxy-(6Z,9Z,12Z)-octadecatrienoyl-CoA + NAD+ ⇌ 3-oxo-(6Z,9Z,12Z)-octadecatrienoyl-CoA + H+ + NADH | mitochondria | 1.1.1.35, 1.1.1.211 | HSD17B10 and HADHA and HADH | 10407780, 7775433
MAR03455 | (4Z,7Z,10Z)-hexadecatrienoyl-CoA + acetyl-CoA ⇌ 3-oxo-(6Z,9Z,12Z)-octadecatrienoyl-CoA + CoA | mitochondria | 2.3.1.16, 1.1.1.211 | HADHA and HADHB and ACAA2 | 10407780, 7775433
MAR03456 | (4Z,7Z,10Z)-hexadecatrienoyl-CoA + O2 → (2E,4Z,7Z,10Z)-hexadecatetraenoyl-CoA + H2O2 | mitochondria | 1.3.8.7, 1.3.8.8, 1.3.8.9, 1.3.99.- | ACADVL or ACADL or ACADM or ACAD9 | 10407780, 7775433
MAR03457 | (2E,4Z,7Z,10Z)-hexadecatetraenoyl-CoA + H+ + NADPH ⇌ (3Z,7Z,10Z)-hexadecatrienoyl-CoA + NADP+ | mitochondria | 1.3.1.34 | DECR1 or DECR2 | 10407780, 7775433
MAR03458 | (3Z,7Z,10Z)-hexadecatrienoyl-CoA → trans,cis,cis-2,7,10-hexadecatrienoyl-CoA | mitochondria | 5.3.3.8 | ECI1 or ECI2 | 10407780, 7775433

Subsystem: Omega-6 fatty acid metabolism